Glycerophospholipid metabolism in Bacillus cereus AH1134 (part 1 of 2)
Subsystem of AGORA2 Bacillus cereus AH1134, a genome-scale metabolic model of Bacillus cereus AH1134, version 2.01. It holds 188 reactions and 82 genes.

- 1,2-Dianteisoheptadecanoyl-sn-glycerol + UDPglucose <-> H+ + Monoglucosyl-1,2 dianteisoheptadecanoylglycerol + UDP in the cytosol. anteisoheptadecanoyl-UDP-glucosyltransferase (monoglucosyl), encoded by BCAH1134_RS00880.
- Monoglucosyl-1,2 dianteisoheptadecanoylglycerol + UDPglucose <-> Diglucosyl-1,2 dianteisoheptadecanoylglycerol + H+ + UDP in the cytosol. anteisoheptadecanoyl-UDP-glucosyltransferase (diglucosyl), encoded by BCAH1134_RS00880.
- 14-methyl-hexa-decanoyl-ACP + CoA <-> acyl carrier protein + fa12coa,Anteiso-C17:0 CoA Anteisoheptadecanoyl-CoA in the cytosol. 14-methyl-hexa-decanoyl-ACP[acyl-carrier-protein] transferase (EC 2.3.1.180), encoded by BCAH1134_RS17770 or BCAH1134_RS28175 or BCAH1134_RS28150 or WP_000515909.1.
- 2-methylbutanoyl-CoA(4-) + acyl carrier protein <-> 2-methylbutanoyl-ACP,2-methylbutyryl-ACP + CoA in the cytosol. 2-methylbutanoyl-CoA[acyl-carrier-protein] transferase (EC 2.3.1.180), encoded by WP_000515909.1 or BCAH1134_RS17770 or BCAH1134_RS28175 or BCAH1134_RS28150.
- 12-methyl-tetra-decanoyl-ACP + CoA <-> acyl carrier protein + fa4coa,Anteiso-C15:0 CoA Anteisopentadecanoyl-CoA in the cytosol. 12-methyl-tetra-decanoyl-ACP[acyl-carrier-protein] transferase (EC 2.3.1.180), encoded by WP_000515909.1 or BCAH1134_RS28150 or BCAH1134_RS17770 or BCAH1134_RS28175.
- acyl carrier protein + isobutyryl-CoA(4-) <-> 2-methylpropionyl-ACP,isobutyryl-ACP + CoA in the cytosol. 2-methylpropionyl-CoA[acyl-carrier-protein] transferase (EC 2.3.1.180), encoded by BCAH1134_RS28150 or BCAH1134_RS28175 or BCAH1134_RS17770 or WP_000515909.1.
- 14-methyl-pentadecanoyl-ACP + CoA <-> acyl carrier protein + fa6coa,Iso-C16:0 CoA Isohexadecanoyl-CoA in the cytosol. 14-methyl-pentadecanoyl-ACP[acyl-carrier-protein] transferase (EC 2.3.1.180), encoded by BCAH1134_RS28175 or BCAH1134_RS17770 or BCAH1134_RS28150 or WP_000515909.1.
- 15-methyl-hexa-decanoyl-ACP + CoA <-> acyl carrier protein + fa11coa, Iso-C17:0 CoA Isoheptadecanoyl-CoA in the cytosol. 15-methyl-hexa-decanoyl-ACP[acyl-carrier-protein] transferase (EC 2.3.1.180), encoded by WP_000515909.1 or BCAH1134_RS28150 or BCAH1134_RS28175 or BCAH1134_RS17770.
- 13-methyl-tetra-decanoyl-ACP + CoA <-> acyl carrier protein + fa3coa,Iso-C15:0 CoA Isopentadecanoyl-CoA in the cytosol. 13-methyl-tetra-decanoyl-ACP[acyl-carrier-protein] transferase (EC 2.3.1.180), encoded by WP_000515909.1 or BCAH1134_RS17770 or BCAH1134_RS28175 or BCAH1134_RS28150.
- 12-methyl-tridecanoyl-ACP + CoA <-> acyl carrier protein + fa1coa,Iso-C14:0 CoA Isotetradecanoyl-CoA in the cytosol. 12-methyl-tridecanoyl-ACP[acyl-carrier-protein] transferase (EC 2.3.1.180), encoded by WP_000515909.1 or BCAH1134_RS28175 or BCAH1134_RS17770 or BCAH1134_RS28150.
- acyl carrier protein + Isovaleryl-CoA <-> 3-methylbutanoyl-ACP,isovaleryl-ACP + CoA in the cytosol. 3-methylbutanoyl-CoA[acyl-carrier-protein] transferase (EC 2.3.1.180), encoded by BCAH1134_RS28150 or BCAH1134_RS28175 or BCAH1134_RS17770 or WP_000515909.1.
- CoA + Palmitoyl-ACP (n-C16:0ACP) <-> acyl carrier protein + Palmitoyl-CoA (n-C16:0CoA) in the cytosol. hexadecanoyl-ACP[acyl-carrier-protein] transferase (EC 2.3.1.180), encoded by WP_000515909.1 or BCAH1134_RS17770 or BCAH1134_RS28175 or BCAH1134_RS28150.
- CoA + Octadecanoyl-ACP (n-C18:0ACP) <-> acyl carrier protein + Stearoyl-CoA (n-C18:0CoA) in the cytosol. stearyl-ACP[acyl-carrier-protein] transferase (EC 2.3.1.180), encoded by WP_000515909.1 or BCAH1134_RS28150 or BCAH1134_RS17770 or BCAH1134_RS28175.
- CoA + Myristoyl-ACP (n-C14:0ACP) <-> acyl carrier protein + Tetradecanoyl-CoA (n-C14:0CoA) in the cytosol. tetradecanoyl-ACP[acyl-carrier-protein] transferase (EC 2.3.1.180), encoded by BCAH1134_RS28150 or BCAH1134_RS28175 or BCAH1134_RS17770 or WP_000515909.1.
- 1-tetradecanoyl-sn-glycerol 3-phosphate + Tetradecanoyl-CoA (n-C14:0CoA) -> CoA + 1,2-ditetradecanoyl-sn-glycerol 3-phosphate in the cytosol. myristoyl-1-acylglycerol-3-phosphate O-acyltransferase (EC 2.3.1.51), encoded by BCAH1134_RS24915 or WP_000277779.1.
- CTP + H+ + 1,2-ditetradecanoyl-sn-glycerol 3-phosphate -> CDP-1,2-ditetradecanoylglycerol + Diphosphate in the cytosol. CDP-diacylglycerol synthetase (n-C14:0) (EC 2.7.7.41), encoded by BCAH1134_RS26925 or WP_000813591.1.
- CDP-1,2-ditetradecanoylglycerol + L-serine -> CMP + H+ + phosphatidylserine (ditetradecanoyl, n-C14:0) in the cytosol. Phosphatidylserine syntase (n-C14:0) (EC 2.7.8.8), encoded by WP_033689176.1 or BCAH1134_RS05520 or WP_000483080.1 or WP_000285418.1 or BCAH1134_RS03430 or BCAH1134_RS07105.
- H+ + phosphatidylserine (ditetradecanoyl, n-C14:0) -> CO2 + phosphatidylethanolamine (ditetradecanoyl, n-C14:0) in the cytosol. Phosphatidylserine decarboxylase (n-C14:0) (EC 4.1.1.65), encoded by BCAH1134_RS09960.
- 1-octadecanoyl-sn-glycerol 3-phosphate + Stearoyl-CoA (n-C18:0CoA) -> CoA + 1,2-dioctadecanoyl-sn-glycerol 3-phosphate in the cytosol. stearoyl-1-acylglycerol-3-phosphate O-acyltransferase (EC 2.3.1.51), encoded by BCAH1134_RS24915 or WP_000277779.1.
- CTP + H+ + 1,2-dioctadecanoyl-sn-glycerol 3-phosphate -> CDP-1,2-dioctadecanoylglycerol + Diphosphate in the cytosol. CDP-diacylglycerol synthetase (n-C18:0) (EC 2.7.7.41), encoded by WP_000813591.1 or BCAH1134_RS26925.
- CDP-1,2-dioctadecanoylglycerol + Glycerol 3-phosphate -> CMP + H+ + Phosphatidylglycerophosphate (dioctadecanoyl, n-C18:0) in the cytosol. Phosphatidylglycerol synthase (n-C18:0) (EC 2.7.8.5), no gene assigned.
- H2O + Phosphatidylglycerophosphate (dioctadecanoyl, n-C18:0) -> Phosphatidylglycerol (dioctadecanoyl, n-C18:0) + phosphate in the cytosol. phosphatidylglycerol phosphate phosphatase (n-C18:0) (EC 3.1.3.27), encoded by WP_000665094.1 or (BCAH1134_RS12040 or BCAH1134_RS04875 or BCAH1134_RS21570).
- 2 Phosphatidylglycerol (dioctadecanoyl, n-C18:0) <-> cardiolipin (tetraoctadecanoyl, n-C18:0) + Glycerol in the cytosol. stearoyl-cardiolipin synthase (EC 2.7.8.-), encoded by BCAH1134_RS01535 or BCAH1134_RS16435 or BCAH1134_RS04440 or BCAH1134_RS14875 or BCAH1134_RS23930.
- 2 Phosphatidylglycerol (ditetradecanoyl, n-C14:0) <-> cardiolipin (tetratetradecanoyl, n-C14:0) + Glycerol in the cytosol. myristoyl-cardiolipin synthase (EC 2.7.8.-), encoded by BCAH1134_RS01535 or BCAH1134_RS16435 or BCAH1134_RS04440 or BCAH1134_RS14875 or BCAH1134_RS23930.
- 2 Phosphatidylglycerol (dihexadecanoyl, n-C16:0) <-> cardiolipin (tetrahexadecanoyl, n-C16:0) + Glycerol in the cytosol. palmitoyl-cardiolipin synthase (EC 2.7.8.-), encoded by BCAH1134_RS14875 or BCAH1134_RS04440 or BCAH1134_RS23930 or BCAH1134_RS01535 or BCAH1134_RS16435.
- 2 Phosphatidylglycerol (12-methyl-tetradecanoyl, anteiso-C15) <-> cardiolipin (12-methyl-tetradecanoyl, anteiso-C15) + Glycerol in the cytosol. anteisopentadecanoyl-cardiolipin synthase (EC 2.7.8.-), encoded by BCAH1134_RS23930 or BCAH1134_RS04440 or BCAH1134_RS14875 or BCAH1134_RS16435 or BCAH1134_RS01535.
- 2 Phosphatidylglycerol (14-methyl-hexadecanoyl, anteiso-C17) <-> cardiolipin (14-methyl-hexadecanoyl, anteiso-C17) + Glycerol in the cytosol. anteisoheptadecanoyl-cardiolipin synthase (EC 2.7.8.-), encoded by BCAH1134_RS01535 or BCAH1134_RS16435 or BCAH1134_RS04440 or BCAH1134_RS14875 or BCAH1134_RS23930.
- 2 Phosphatidylglycerol (12-methyltridecanoyl, iso-C14) <-> cardiolipin (12-methyl-tridecanoyl, iso-C14) + Glycerol in the cytosol. isotetradecanoyl-cardiolipin synthase (EC 2.7.8.-), encoded by BCAH1134_RS14875 or BCAH1134_RS04440 or BCAH1134_RS23930 or BCAH1134_RS01535 or BCAH1134_RS16435.
- 2 Phosphatidylglycerol (13-methyltetradecanoyl, iso-C15) <-> cardiolipin (13-methyl-tetradecanoyl, iso-C15) + Glycerol in the cytosol. isopentadecanoyl-cardiolipin synthase (EC 2.7.8.-), encoded by BCAH1134_RS16435 or BCAH1134_RS01535 or BCAH1134_RS23930 or BCAH1134_RS14875 or BCAH1134_RS04440.
- 2 Phosphatidylglycerol (14-methylpentadecanoyl, iso-C16) <-> cardiolipin (14-methyl-pentadecanoyl, iso-C16) + Glycerol in the cytosol. isohexadecanoyl-cardiolipin synthase (EC 2.7.8.-), encoded by BCAH1134_RS14875 or BCAH1134_RS04440 or BCAH1134_RS23930 or BCAH1134_RS01535 or BCAH1134_RS16435.
- 2 Phosphatidylglycerol (15-methyl-hexadecanoyl, iso-C17) <-> cardiolipin (15-methyl-hexadecanoyl, iso-C17) + Glycerol in the cytosol. isoheptadecanoyl-cardiolipin synthase (EC 2.7.8.-), encoded by BCAH1134_RS16435 or BCAH1134_RS01535 or BCAH1134_RS23930 or BCAH1134_RS04440 or BCAH1134_RS14875.
- CDP-1,2-dioctadecanoylglycerol + L-serine -> CMP + H+ + phosphatidylserine (dioctadecanoyl, n-C18:0) in the cytosol. Phosphatidylserine syntase (n-C18:0) (EC 2.7.8.8), encoded by BCAH1134_RS03430 or BCAH1134_RS07105 or BCAH1134_RS05520 or WP_033689176.1 or WP_000483080.1 or WP_000285418.1.
- H+ + phosphatidylserine (dioctadecanoyl, n-C18:0) -> CO2 + phosphatidylethanolamine (dioctadecanoyl, n-C18:0) in the cytosol. Phosphatidylserine decarboxylase (n-C18:0) (EC 4.1.1.65), encoded by BCAH1134_RS09960.
- 1-hexadecanoyl-sn-glycerol 3-phosphate + Palmitoyl-CoA (n-C16:0CoA) -> CoA + 1,2-dihexadecanoyl-sn-glycerol 3-phosphate in the cytosol. palmitoyl-1-acylglycerol-3-phosphate O-acyltransferase (EC 2.3.1.51), encoded by BCAH1134_RS24915 or WP_000277779.1.
- CTP + H+ + 1,2-dihexadecanoyl-sn-glycerol 3-phosphate -> CDP-1,2-dihexadecanoylglycerol + Diphosphate in the cytosol. CDP-diacylglycerol synthetase (n-C16:0) (EC 2.7.7.41), encoded by WP_000813591.1 or BCAH1134_RS26925.
- CDP-1,2-dihexadecanoylglycerol + L-serine -> CMP + H+ + phosphatidylserine (dihexadecanoyl, n-C16:0) in the cytosol. Phosphatidylserine syntase (n-C16:0) (EC 2.7.8.8), encoded by WP_000285418.1 or WP_000483080.1 or BCAH1134_RS05520 or WP_033689176.1 or BCAH1134_RS07105 or BCAH1134_RS03430.
- H+ + phosphatidylserine (dihexadecanoyl, n-C16:0) -> CO2 + phosphatidylethanolamine (dihexadecanoyl, n-C16:0) in the cytosol. Phosphatidylserine decarboxylase (n-C16:0) (EC 4.1.1.65), encoded by BCAH1134_RS09960.
- 1-isotetradecanoyl-sn-glycerol 3-phosphate (12-methyl-tridecanoyl, iso-C14) + fa1coa,Iso-C14:0 CoA Isotetradecanoyl-CoA -> CoA + H+ + 1,2-diisotetradecanoyl-sn-glycerol 3-phosphate (12-methyl-tridecanoyl, iso-C14) in the cytosol. isotetradecanoyl-1-acylglycerol-3-phosphate O-acyltransferase (EC 2.3.1.51), encoded by WP_000277779.1 or BCAH1134_RS24915.
- CTP + H+ + 1,2-diisotetradecanoyl-sn-glycerol 3-phosphate (12-methyl-tridecanoyl, iso-C14) -> CDP-1,2-diisotetradecanoylglycerol (12-methyl-tridecanoyl, iso-C14) + Diphosphate in the cytosol. isotetradecanoyl-phosphatidate cytidylyltransferase (EC 2.7.7.41), encoded by BCAH1134_RS26925 or WP_000813591.1.
- CDP-1,2-diisotetradecanoylglycerol (12-methyl-tridecanoyl, iso-C14) + L-serine -> CMP + H+ + Phosphatidylserine (12-methyl-tridecanoyl, iso-C14) in the cytosol. isotetradecanoyl-CDPdiacylglycerol-serine O-phosphatidyltransferase (EC 2.7.8.8), encoded by BCAH1134_RS07105 or BCAH1134_RS03430 or WP_000285418.1 or WP_000483080.1 or BCAH1134_RS05520 or WP_033689176.1.
- H+ + Phosphatidylserine (12-methyl-tridecanoyl, iso-C14) -> CO2 + Phosphatidylethanolamine (12-methyl-tridecanoyl, iso-C14) in the cytosol. isotetradecanoyl-phosphatidylserine decarboxylase (EC 4.1.1.65), encoded by BCAH1134_RS09960.
- Glycerol 3-phosphate + H+ + fa1coa,Iso-C14:0 CoA Isotetradecanoyl-CoA -> 1-isotetradecanoyl-sn-glycerol 3-phosphate (12-methyl-tridecanoyl, iso-C14) + CoA in the cytosol. isotetradecanoyl-glycerol-3-phosphate O-acyltransferase (EC 2.3.1.15), encoded by (WP_000258974.1 or WP_000610871.1) or (BCAH1134_RS17775 and BCAH1134_RS06590).
- 1-isopentadecanoyl-sn-glycerol 3-phosphate (13-methyl-tetradecanoyl, iso-C15) + fa3coa,Iso-C15:0 CoA Isopentadecanoyl-CoA -> CoA + H+ + 1,2-diisopentadecanoyl-sn-glycerol 3-phosphate (13-methyl-tetradecanoyl, iso-C15) in the cytosol. isopentadecanoyl-1-acylglycerol-3-phosphate O-acyltransferase (EC 2.3.1.51), encoded by BCAH1134_RS24915 or WP_000277779.1.
- CTP + H+ + 1,2-diisopentadecanoyl-sn-glycerol 3-phosphate (13-methyl-tetradecanoyl, iso-C15) -> CDP-1,2-diisopentadecanoylglycerol (13-methyl-tetradecanoyl, iso-C15) + Diphosphate in the cytosol. isopentadecanoyl-phosphatidate cytidylyltransferase (EC 2.7.7.41), encoded by BCAH1134_RS26925 or WP_000813591.1.
- CDP-1,2-diisopentadecanoylglycerol (13-methyl-tetradecanoyl, iso-C15) + L-serine -> CMP + H+ + Phosphatidylserine (13-methyl-tetradecanoyl, iso-C15) in the cytosol. isopentadecanoyl-CDPdiacylglycerol-serine O-phosphatidyltransferase (EC 2.7.8.8), encoded by BCAH1134_RS07105 or BCAH1134_RS03430 or WP_000285418.1 or WP_000483080.1 or BCAH1134_RS05520 or WP_033689176.1.
- H+ + Phosphatidylserine (13-methyl-tetradecanoyl, iso-C15) -> CO2 + Phosphatidylethanolamine (13-methyl-tetradecanoyl, iso-C15) in the cytosol. isopentadecanoyl-phosphatidylserine decarboxylase (EC 4.1.1.65), encoded by BCAH1134_RS09960.
- Glycerol 3-phosphate + H+ + fa3coa,Iso-C15:0 CoA Isopentadecanoyl-CoA -> 1-isopentadecanoyl-sn-glycerol 3-phosphate (13-methyl-tetradecanoyl, iso-C15) + CoA in the cytosol. isopentadecanoyl-glycerol-3-phosphate O-acyltransferase (EC 2.3.1.15), encoded by (WP_000258974.1 or WP_000610871.1) or (BCAH1134_RS17775 and BCAH1134_RS06590).
- 1-isoheptadecanoyl-sn-glycerol 3-phosphate (15-methyl-hexadecanoyl, iso-C17) + fa11coa, Iso-C17:0 CoA Isoheptadecanoyl-CoA -> CoA + 1,2-diisoheptadecanoyl-sn-glycerol 3-phosphate (15-methyl-hexadecanoyl, iso-C17) in the cytosol. isoheptadecanoyl-1-acylglycerol-3-phosphate O-acyltransferase (EC 2.3.1.51), encoded by BCAH1134_RS24915 or WP_000277779.1.
- CTP + H+ + 1,2-diisoheptadecanoyl-sn-glycerol 3-phosphate (15-methyl-hexadecanoyl, iso-C17) -> CDP-1,2-diisoheptadecanoylglycerol (15-methyl-hexadecanoyl, iso-C17) + Diphosphate in the cytosol. isoheptadecanoyl-phosphatidate cytidylyltransferase (EC 2.7.7.41), encoded by WP_000813591.1 or BCAH1134_RS26925.
- CDP-1,2-diisoheptadecanoylglycerol (15-methyl-hexadecanoyl, iso-C17) + Glycerol 3-phosphate -> CMP + H+ + Phosphatidylglycerophosphate (15-methyl-hexadecanoyl, iso-C17) in the cytosol. isoheptadecanoyl-CDPdiacylglycerolsn-glycerol-3-phosphate 3-phosphatidyltransferase (EC 2.7.8.5), no gene assigned.
- H2O + Phosphatidylglycerophosphate (15-methyl-hexadecanoyl, iso-C17) -> Phosphatidylglycerol (15-methyl-hexadecanoyl, iso-C17) + phosphate in the cytosol. isoheptadecanoyl-Phosphatidylglycerophosphate phosphohydrolase (EC 3.1.3.27), encoded by WP_000665094.1 or (BCAH1134_RS21570 or BCAH1134_RS04875 or BCAH1134_RS12040).
- CDP-1,2-diisoheptadecanoylglycerol (15-methyl-hexadecanoyl, iso-C17) + L-serine -> CMP + H+ + Phosphatidylserine (15-methyl-hexadecanoyl, iso-C17) in the cytosol. isoheptadecanoyl-CDPdiacylglycerol-serine O-phosphatidyltransferase (EC 2.7.8.8), encoded by BCAH1134_RS03430 or BCAH1134_RS07105 or WP_033689176.1 or BCAH1134_RS05520 or WP_000483080.1 or WP_000285418.1.
- H+ + Phosphatidylserine (15-methyl-hexadecanoyl, iso-C17) -> CO2 + Phosphatidylethanolamine (15-methyl-hexadecanoyl, iso-C17) in the cytosol. isoheptadecanoyl-phosphatidylserine decarboxylase (EC 4.1.1.65), encoded by BCAH1134_RS09960.
- Glycerol 3-phosphate + fa11coa, Iso-C17:0 CoA Isoheptadecanoyl-CoA -> 1-isoheptadecanoyl-sn-glycerol 3-phosphate (15-methyl-hexadecanoyl, iso-C17) + CoA in the cytosol. isoheptadecanoyl-glycerol-3-phosphate O-acyltransferase (EC 2.3.1.15), encoded by (WP_000258974.1 or WP_000610871.1) or (BCAH1134_RS17775 and BCAH1134_RS06590).
- 1-isohexadecanoyl-sn-glycerol 3-phosphate (14-methyl-pentadecanoyl, iso-C16) + fa6coa,Iso-C16:0 CoA Isohexadecanoyl-CoA -> CoA + H+ + 1,2-diisohexadecanoyl-sn-glycerol 3-phosphate (14-methyl-pentadecanoyl, iso-C16) in the cytosol. isohexadecanoyl-1-acylglycerol-3-phosphate O-acyltransferase (EC 2.3.1.51), encoded by BCAH1134_RS24915 or WP_000277779.1.
- CTP + H+ + 1,2-diisohexadecanoyl-sn-glycerol 3-phosphate (14-methyl-pentadecanoyl, iso-C16) -> CDP-1,2-diisohexadecanoylglycerol (14-methyl-pentadecanoyl, iso-C16) + Diphosphate in the cytosol. isohexadecanoyl-phosphatidate cytidylyltransferase (EC 2.7.7.41), encoded by BCAH1134_RS26925 or WP_000813591.1.
- CDP-1,2-diisohexadecanoylglycerol (14-methyl-pentadecanoyl, iso-C16) + L-serine -> CMP + H+ + Phosphatidylserine (14-methyl-pentadecanoyl, iso-C16) in the cytosol. isohexadecanoyl-CDPdiacylglycerol-serine O-phosphatidyltransferase (EC 2.7.8.8), encoded by WP_033689176.1 or BCAH1134_RS05520 or WP_000483080.1 or WP_000285418.1 or BCAH1134_RS03430 or BCAH1134_RS07105.
- H+ + Phosphatidylserine (14-methyl-pentadecanoyl, iso-C16) -> CO2 + Phosphatidylethanolamine (14-methyl-pentadecanoyl, iso-C16) in the cytosol. isohexadecanoyl-phosphatidylserine decarboxylase (EC 4.1.1.65), encoded by BCAH1134_RS09960.
- Glycerol 3-phosphate + H+ + fa6coa,Iso-C16:0 CoA Isohexadecanoyl-CoA -> 1-isohexadecanoyl-sn-glycerol 3-phosphate (14-methyl-pentadecanoyl, iso-C16) + CoA in the cytosol. isohexadecanoyl-glycerol-3-phosphate O-acyltransferase (EC 2.3.1.15), encoded by (WP_000610871.1 or WP_000258974.1) or (BCAH1134_RS17775 and BCAH1134_RS06590).
- 1-anteisopentadecanoyl-sn-glycerol 3-phosphate (12-methyl-tetradecanoyl, anteiso-C15) + fa4coa,Anteiso-C15:0 CoA Anteisopentadecanoyl-CoA -> CoA + H+ + 1,2-dianteisopentadecanoyl-sn-glycerol 3-phosphate (12-methyl-tetradecanoyl, anteiso-C15) in the cytosol. anteisopentadecanoyl-1-acylglycerol-3-phosphate O-acyltransferase (EC 2.3.1.51), encoded by WP_000277779.1 or BCAH1134_RS24915.
- CTP + H+ + 1,2-dianteisopentadecanoyl-sn-glycerol 3-phosphate (12-methyl-tetradecanoyl, anteiso-C15) -> CDP-1,2-dianteisopentadecanoylglycerol (12-methyl-tetradecanoyl, anteiso-C15) + Diphosphate in the cytosol. anteisopentadecanoyl-phosphatidate cytidylyltransferase (EC 2.7.7.41), encoded by BCAH1134_RS26925 or WP_000813591.1.
- CDP-1,2-dianteisopentadecanoylglycerol (12-methyl-tetradecanoyl, anteiso-C15) + L-serine -> CMP + H+ + Phosphatidylserine (12-methyl-tetradecanoyl, anteiso-C15) in the cytosol. anteisopentadecanoyl-CDPdiacylglycerol-serine O-phosphatidyltransferase (EC 2.7.8.8), encoded by BCAH1134_RS03430 or BCAH1134_RS07105 or WP_033689176.1 or BCAH1134_RS05520 or WP_000483080.1 or WP_000285418.1.
- H+ + Phosphatidylserine (12-methyl-tetradecanoyl, anteiso-C15) -> CO2 + Phosphatidylethanolamine (12-methyl-tetradecanoyl, anteiso-C15) in the cytosol. anteisopentadecanoyl-phosphatidylserine decarboxylase (EC 4.1.1.65), encoded by BCAH1134_RS09960.
- fa4coa,Anteiso-C15:0 CoA Anteisopentadecanoyl-CoA + Glycerol 3-phosphate + H+ -> 1-anteisopentadecanoyl-sn-glycerol 3-phosphate (12-methyl-tetradecanoyl, anteiso-C15) + CoA in the cytosol. anteisopentadecanoyl-glycerol-3-phosphate O-acyltransferase (EC 2.3.1.15), encoded by (WP_000610871.1 or WP_000258974.1) or (BCAH1134_RS17775 and BCAH1134_RS06590).
- 1-anteisoheptadecanoyl-sn-glycerol 3-phosphate (14-methyl-hexadecanoyl, anteiso-C17) + fa12coa,Anteiso-C17:0 CoA Anteisoheptadecanoyl-CoA -> CoA + 1,2-dianteisoheptadecanoyl-sn-glycerol 3-phosphate (14-methyl-hexadecanoyl, anteiso-C17) in the cytosol. anteisoheptadecanoyl-1-acylglycerol-3-phosphate O-acyltransferase (EC 2.3.1.51), encoded by WP_000277779.1 or BCAH1134_RS24915.
- CTP + H+ + 1,2-dianteisoheptadecanoyl-sn-glycerol 3-phosphate (14-methyl-hexadecanoyl, anteiso-C17) -> CDP-1,2-dianteisoheptadecanoylglycerol (14-methyl-hexadecanoyl, anteiso-C17) + Diphosphate in the cytosol. anteisoheptadecanoyl-phosphatidate cytidylyltransferase (EC 2.7.7.41), encoded by WP_000813591.1 or BCAH1134_RS26925.
- CDP-1,2-dianteisoheptadecanoylglycerol (14-methyl-hexadecanoyl, anteiso-C17) + Glycerol 3-phosphate -> CMP + H+ + Phosphatidylglycerophosphate (14-methyl-hexadecanoyl, anteiso-C17) in the cytosol. anteisoheptadecanoyl-CDPdiacylglycerolsn-glycerol-3-phosphate 3-phosphatidyltransferase (EC 2.7.8.5), no gene assigned.
- H2O + Phosphatidylglycerophosphate (14-methyl-hexadecanoyl, anteiso-C17) -> Phosphatidylglycerol (14-methyl-hexadecanoyl, anteiso-C17) + phosphate in the cytosol. anteisoheptadecanoyl-Phosphatidylglycerophosphate phosphohydrolase (EC 3.1.3.27), encoded by WP_000665094.1 or (BCAH1134_RS21570 or BCAH1134_RS04875 or BCAH1134_RS12040).
- CDP-1,2-dianteisoheptadecanoylglycerol (14-methyl-hexadecanoyl, anteiso-C17) + L-serine -> CMP + H+ + Phosphatidylserine (14-methyl-hexadecanoyl, anteiso-C17) in the cytosol. anteisoheptadecanoyl-CDPdiacylglycerol-serine O-phosphatidyltransferase (EC 2.7.8.8), encoded by BCAH1134_RS07105 or BCAH1134_RS03430 or WP_000483080.1 or WP_000285418.1 or WP_033689176.1 or BCAH1134_RS05520.
- H+ + Phosphatidylserine (14-methyl-hexadecanoyl, anteiso-C17) -> CO2 + Phosphatidylethanolamine (14-methyl-hexadecanoyl, anteiso-C17) in the cytosol. anteisoheptadecanoyl-phosphatidylserine decarboxylase (EC 4.1.1.65), encoded by BCAH1134_RS09960.
- fa12coa,Anteiso-C17:0 CoA Anteisoheptadecanoyl-CoA + Glycerol 3-phosphate -> 1-anteisoheptadecanoyl-sn-glycerol 3-phosphate (14-methyl-hexadecanoyl, anteiso-C17) + CoA in the cytosol. anteisoheptadecanoyl-glycerol-3-phosphate O-acyltransferase (EC 2.3.1.15), encoded by (WP_000258974.1 or WP_000610871.1) or (BCAH1134_RS17775 and BCAH1134_RS06590).
- 1,2-Dianteisopentadecanoyl-sn-glycerol + UDPglucose <-> H+ + Monoglucosyl-1,2 dianteisopentadecanoylglycerol + UDP in the cytosol. anteisopentadecanoyl-UDP-glucosyltransferase (monoglucosyl), encoded by BCAH1134_RS00880.
- Monoglucosyl-1,2 dianteisopentadecanoylglycerol + UDPglucose <-> Diglucosyl-1,2 dianteisopentadecanoylglycerol + H+ + UDP in the cytosol. anteisopentadecanoyl-UDP-glucosyltransferase (diglucosyl), encoded by BCAH1134_RS00880.
- Acetyl-CoA + H2O + 2,3,4,5-Tetrahydrodipicolinate <-> N Acetyl L 2 amino 6 oxopimelate + CoA in the cytosol. apolipoprotein N acyl transferase (EC 2.3.1.-), encoded by 405533.4.3700.peg.
- ATP + CoA + Pimelate -> AMP + Pimeloyl-CoA + Diphosphate in the cytosol. 6-carboxyhexanoate-CoA ligase (EC 6.2.1.14), no gene assigned.
- CTP + D-Fructose 6-phosphate <-> CDP + D-Fructose 1,6-bisphosphate + H+ in the cytosol. CTP:D-fructose-6-phosphate 1-phosphotransferase, encoded by BCAH1134_RS27020 or BCAH1134_RS27015 or WP_000148218.1.
- D-Galactosyldiacylglycerol + 2 H2O <-> Galactosylglycerol + 2 R total + 2 H+ in the cytosol. 1,2-Diacyl-3-beta-D-galactosyl-sn-glycerol acylhydrolase, encoded by BCAH1134_RS25815.
- 1,2-Diacyl-sn-glycerol (didodecanoyl, n-C12:0) + ATP -> ADP + H+ + 1,2-didodecanoyl-sn-glycerol 3-phosphate in the cytosol. diacylglycerol kinase (n-C12:0) (EC 2.7.1.107), encoded by WP_000085764.1 or WP_000977679.1 or BCAH1134_RS20080 or WP_000715469.1.
- CTP + H+ + 1,2-didodecanoyl-sn-glycerol 3-phosphate -> CDP-1,2-didodecanoylglycerol + Diphosphate in the cytosol. CDP-diacylglycerol synthetase (n-C12:0) (EC 2.7.7.41), encoded by WP_000813591.1 or BCAH1134_RS26925.
- CDP-1,2-didodecanoylglycerol + L-serine -> CMP + H+ + phosphatidylserine (didodecanoyl, n-C12:0) in the cytosol. Phosphatidylserine syntase (n-C12:0) (EC 2.7.8.8), encoded by BCAH1134_RS07105 or BCAH1134_RS03430 or WP_000285418.1 or WP_000483080.1 or BCAH1134_RS05520 or WP_033689176.1.
- H+ + phosphatidylserine (didodecanoyl, n-C12:0) -> CO2 + phosphatidylethanolamine (didodecanoyl, n-C12:0) in the cytosol. Phosphatidylserine decarboxylase (n-C12:0) (EC 4.1.1.65), encoded by BCAH1134_RS09960.
- 1,2-Diacyl-sn-glycerol (ditetradecanoyl, n-C14:0) + ATP -> ADP + H+ + 1,2-ditetradecanoyl-sn-glycerol 3-phosphate in the cytosol. diacylglycerol kinase (n-C14:0) (EC 2.7.1.107), encoded by WP_000715469.1 or BCAH1134_RS20080 or WP_000977679.1 or WP_000085764.1.
- 1,2-Diacyl-sn-glycerol (ditetradec-7-enoyl, n-C14:1) + ATP -> ADP + H+ + 1,2-ditetradec-7-enoyl-sn-glycerol 3-phosphate in the cytosol. diacylglycerol kinase (n-C14:1) (EC 2.7.1.107), encoded by BCAH1134_RS20080 or WP_000715469.1 or WP_000085764.1 or WP_000977679.1.
- CTP + H+ + 1,2-ditetradec-7-enoyl-sn-glycerol 3-phosphate -> CDP-1,2-ditetradec-7-enoylglycerol + Diphosphate in the cytosol. CDP-diacylglycerol synthetase (n-C14:1) (EC 2.7.7.41), encoded by BCAH1134_RS26925 or WP_000813591.1.
- CDP-1,2-ditetradec-7-enoylglycerol + L-serine -> CMP + H+ + phosphatidylserine (ditetradec-7-enoyl, n-C14:1) in the cytosol. Phosphatidylserine syntase (n-C14:1) (EC 2.7.8.8), encoded by WP_000285418.1 or WP_000483080.1 or BCAH1134_RS05520 or WP_033689176.1 or BCAH1134_RS07105 or BCAH1134_RS03430.
- H+ + phosphatidylserine (ditetradec-7-enoyl, n-C14:1) -> CO2 + phosphatidylethanolamine (ditetradec-7-enoyl, n-C14:1) in the cytosol. Phosphatidylserine decarboxylase (n-C14:1) (EC 4.1.1.65), encoded by BCAH1134_RS09960.
- 1,2-Diacyl-sn-glycerol (dihexadecanoyl, n-C16:0) + ATP -> ADP + H+ + 1,2-dihexadecanoyl-sn-glycerol 3-phosphate in the cytosol. diacylglycerol kinase (n-C16:0) (EC 2.7.1.107), encoded by WP_000715469.1 or BCAH1134_RS20080 or WP_000977679.1 or WP_000085764.1.
- 1,2-Diacyl-sn-glycerol (dihexadec-9-enoyl, n-C16:1) + ATP -> ADP + H+ + 1,2-dihexadec-9-enoyl-sn-glycerol 3-phosphate in the cytosol. diacylglycerol kinase (n-C16:1) (EC 2.7.1.107), encoded by BCAH1134_RS20080 or WP_000715469.1 or WP_000085764.1 or WP_000977679.1.
- CTP + H+ + 1,2-dihexadec-9-enoyl-sn-glycerol 3-phosphate -> CDP-1,2-dihexadec-9-enoylglycerol + Diphosphate in the cytosol. CDP-diacylglycerol synthetase (n-C16:1) (EC 2.7.7.41), encoded by BCAH1134_RS26925 or WP_000813591.1.
- CDP-1,2-dihexadec-9-enoylglycerol + L-serine -> CMP + H+ + phosphatidylserine (dihexadec-9-enoyl, n-C16:1) in the cytosol. Phosphatidylserine syntase (n-C16:1) (EC 2.7.8.8), encoded by WP_000483080.1 or WP_000285418.1 or WP_033689176.1 or BCAH1134_RS05520 or BCAH1134_RS07105 or BCAH1134_RS03430.
- H+ + phosphatidylserine (dihexadec-9-enoyl, n-C16:1) -> CO2 + phosphatidylethanolamine (dihexadec-9enoyl, n-C16:1) in the cytosol. Phosphatidylserine decarboxylase (n-C16:1) (EC 4.1.1.65), encoded by BCAH1134_RS09960.